formaldehyde assimilation III (dihydroxyacetone cycle) in an organism or community that the file does not name
Subsystem of output_orthofinder_from_sf301 (PaulineGHG/aucomana), a genome-scale metabolic model of an organism or community that the file does not name. It holds 10 reactions and 14 genes.

1. fructose-bisphosphate aldolase, class II (F16ALDOLASE-RXN)
   β-D-fructose 1,6-bisphosphate ⇌ glycerone phosphate + D-glyceraldehyde 3-phosphate  (cytosol)
   Genes: c3503

2. triosephosphate isomerase (TRIOSEPISOMERIZATION-RXN)
   D-glyceraldehyde 3-phosphate ⇌ glycerone phosphate  (cytosol)
   Genes: c4871

3. transketolase 2 isozyme (1TRANSKETO-RXN)
   D-sedoheptulose 7-phosphate + D-glyceraldehyde 3-phosphate ⇌ D-ribose 5-phosphate + D-xylulose 5-phosphate  (cytosol)
   Genes: (c3520) or (c2990 and c4759)

4. ribosephosphate isomerase (RIB5PISOM-RXN)
   D-ribose 5-phosphate ⇌ D-ribulose 5-phosphate  (cytosol)
   Genes: c3495

5. D-ribulose-5-phosphate 3-epimerase (RIBULP3EPIM-RXN)
   D-ribulose 5-phosphate ⇌ D-xylulose 5-phosphate  (cytosol)
   Genes: c4156

6. transketolase 2 isozyme (2TRANSKETO-RXN)
   D-erythrose 4-phosphate + D-xylulose 5-phosphate ⇌ β-D-fructofuranose 6-phosphate + D-glyceraldehyde 3-phosphate  (cytosol)
   Genes: (c3520) or (c2990 and c4759)

7. transaldolase A (TRANSALDOL-RXN)
   D-sedoheptulose 7-phosphate + D-glyceraldehyde 3-phosphate ⇌ β-D-fructofuranose 6-phosphate + D-erythrose 4-phosphate  (cytosol)
   Genes: (c2989) or (c0910) or (c0012)

8. glyceraldehyde-3-phosphate dehydrogenase A (GAPOXNPHOSPHN-RXN)
   D-glyceraldehyde 3-phosphate + phosphate + NAD+ ⇌ H+ + 3-phospho-D-glyceroyl phosphate + NADH  (cytosol)
   Genes: (c2184) or (c1843)

9. phosphoglycerate kinase (PHOSGLYPHOS-RXN)
   3-phospho-D-glycerate + ATP ⇌ 3-phospho-D-glyceroyl phosphate + ADP  (cytosol)
   Genes: c3504

10. fructose-bisphosphatase (F16BDEPHOS-RXN)
   β-D-fructose 1,6-bisphosphate + H2O → phosphate + β-D-fructofuranose 6-phosphate  (cytosol)
   Genes: c5329

Genes: c3520, c2990, c4759, c3503, c5329, c2184, c1843, c3504, c3495, c4156, c2989, c0910, c0012, c4871